One subsystem of AGORA2 Escherichia coli O157 H str H 2687, a genome-scale metabolic model of Escherichia coli O157 H str H 2687, version 2.01: 15 reactions and 12 genes.

- L-Aspartate 4-semialdehyde + Pyruvate ⇌ 4-hydroxy-tetrahydrodipicolinate + H2O + H+ in the cytosol. 4-hydroxy-tetrahydrodipicolinate synthase, encoded by 926028.3.1236.peg.
- 4-hydroxy-tetrahydrodipicolinate + H+ + NADH ⇌ H2O + NAD+ + 2,3,4,5-Tetrahydrodipicolinate in the cytosol. 4-hydroxy-tetrahydrodipicolinate reductase, encoded by 926028.3.28.peg.
- H2O + Succinyl-CoA + 2,3,4,5-Tetrahydrodipicolinate → CoA + N-Succinyl-2-L-amino-6-oxoheptanedioate in the cytosol. tetrahydrodipicolinate succinylase (EC 2.3.1.117), encoded by 926028.3.164.peg.
- 2-Oxoglutarate + N-Succinyl-LL-2,6-diaminoheptanedioate ⇌ L-glutamate + N-Succinyl-2-L-amino-6-oxoheptanedioate in the cytosol. succinyldiaminopimelate transaminase (EC 2.6.1.17), encoded by 926028.3.2158_8.peg.
- 5-Aminopentanoate + 2-Oxoglutarate ⇌ L-glutamate + 5-Oxopentanoate in the cytosol. 5-aminopentanoate:2-oxoglutarate aminotransferase (EC 2.6.1.48), no gene assigned.
- H2O + NAD+ + 5-Oxopentanoate ⇌ Glutarate + 2 H+ + NADH in the cytosol. glutarate-semialdehyde:NAD+ oxidoreductase (EC 1.2.1.20), no gene assigned.
- ATP + CoA + Glutarate → ADP + glutaryl-CoA(5-) + phosphate in the cytosol. glutaryl-CoA synthetase (EC 6.2.1.6), no gene assigned.
- H2O + N6-Acetyl-LL-2,6-diaminoheptanedioate ⇌ LL-2,6-Diaminoheptanedioate + Acetate in the cytosol. N-acetyl-L,L-diaminopimelate deacetylase (EC 3.5.1.47), encoded by 926028.3.2737_17.peg.
- LL-2,6-Diaminoheptanedioate ⇌ meso-2,6-Diaminoheptanedioate in the cytosol. diaminopimelate epimerase (EC 5.1.1.7), encoded by ECO2687_RS10525.
- meso-2,6-Diaminoheptanedioate + H+ → CO2 + L-lysine in the cytosol. diaminopimelate decarboxylase (EC 4.1.1.20), encoded by 926028.3.2753_22.peg or 926028.3.929_21.peg.
- L-lysine ⇌ (3S)-3,6-Diaminohexanoate in the cytosol. Lysine 2,3-aminomutase (EC 5.4.3.2), encoded by ECO2687_RS08740.
- H+ + L-lysine → 1,5-Diaminopentane + CO2 in the cytosol. lysine decarboxylase (EC 4.1.1.18), encoded by ECO2687_RS08820 or ECO2687_RS22620.
- 1,5-Diaminopentane + 2-Oxoglutarate → L-glutamate + H2O + H+ + Piperideine in the cytosol. Cadaverine aminotranferase, no gene assigned.
- 2 H2O + NAD+ + Piperideine → 5-Aminopentanoate + H+ + NADH in the cytosol. Piperideine dehydrogenase (EC 1.5.1), no gene assigned.
- H2O + N-Succinyl-LL-2,6-diaminoheptanedioate → LL-2,6-Diaminoheptanedioate + Succinate in the cytosol. succinyl-diaminopimelate desuccinylase (EC 3.5.1.18), encoded by 926028.3.1229.peg.

Subsystem: Lysine metabolism